Streptococcus pyogenes MGAS10270 SEED model (ModelSEED/ProjectNotebooks), a genome-scale metabolic model of Streptococcus pyogenes MGAS10270: subsystems with one or two reactions

Inositol catabolism
- H2O + Inositol 4-phosphate => Phosphate + H+ + L-Inositol in the cytosol. myo-Inositol 4-phosphate phosphahydrolase (EC 3.1.3.25), encoded by peg.1072.
- H2O + Inositol 3-phosphate => Phosphate + H+ + L-Inositol in the cytosol. 1D-myo-Inositol 3-phosphate phosphahydrolase (EC 3.1.3.25), encoded by peg.1072.

Teichoic and lipoteichoic acids biosynthesis
- H2O + Bactoprenyl diphosphate => Phosphate + H+ + Undecaprenylphosphate in the cytosol. Undecaprenyl-diphosphate phosphohydrolase (EC 3.6.1.27), encoded by peg.238.

Chitin and N-acetylglucosamine utilization
- H2O + Chitobiose <=> 2 N-Acetyl-D-glucosamine in the cytosol. Hexosaminidase (EC 3.2.1.52), encoded by peg.1164 and peg.1165 and peg.1166 and peg.1167.
- H2O + N-Acetyl-D-glucosamine 6-phosphate <=> Acetate + D-Glucosamine phosphate in the cytosol. N-Acetyl-D-glucosamine-6-phosphate amidohydrolase (EC 3.5.1.25), encoded by peg.1507.

Pyruvate Alanine Serine Interconversions
- L-Serine => NH3 + Pyruvate in the cytosol. L-serine ammonia-lyase (EC 4.3.1.17), encoded by peg.1960 and peg.1961.

Alanine biosynthesis
- 2-Oxoglutarate + L-Valine <=> L-Glutamate + 3-Methyl-2-oxobutanoate in the cytosol. L-Valine:2-oxoglutarate aminotransferase (EC 2.6.1.6), encoded by peg.772.
- L-Alanine <=> D-Alanine in the cytosol. L-Alanine racemase (EC 5.1.1.1), encoded by peg.1600.

Acetoin, butanediol metabolism
- NAD + BDOH <=> NADH + H+ + ACTN in the cytosol. (R,R)-Butane-2,3-diol:NAD+ oxidoreductase (EC 1.1.1.4), encoded by peg.529.
- NAD + ACTN <=> NADH + H+ + DTYL in the cytosol. Acetoin:NAD+ oxidoreductase (EC 1.1.1.5), encoded by peg.529.

Isoleucine degradation
- 2-Oxoglutarate + L-Isoleucine <=> L-Glutamate + 3MOP in the cytosol. L-Isoleucine:2-oxoglutarate aminotransferase (EC 2.6.1.42), encoded by peg.772.
- Acetyl-CoA + Propionyl-CoA <=> CoA + 2-Methylacetoacetyl-CoA in the cytosol. Propanoyl-CoA:acetyl-CoA C-acyltransferase (EC 2.3.1.16), encoded by (peg.121) or (peg.1461) or (peg.433).

Methicillin resistance in Staphylococci
- ATP + meso-2,6-Diaminopimelate + UDP-N-acetylmuramoyl-L-alanyl-D-glutamate => ADP + Phosphate + H+ + UDP-N-acetylmuramoyl-L-alanyl-D-gamma-glutamyl-meso-2-6-diaminopimelate in the cytosol. UDP-N-acetylmuramoyl-L-alanyl-D-glutamate:meso-2,6- (EC 6.3.2.13), encoded by peg.320.

Riboflavin, FMN and FAD metabolism
- ATP + Riboflavin <=> ADP + FMN in the cytosol. ATP:riboflavin 5'-phosphotransferase (EC 2.7.1.26), encoded by peg.1075.
- ATP + FMN => PPi + FAD in the cytosol. ATP:FMN adenylyltransferase (EC 2.7.7.2), encoded by peg.1075.

D-ribose utilization
- ribose-5-phosphate <=> D-Ribulose5-phosphate in the cytosol. D-Ribose-5-phosphate ketol-isomerase (EC 5.3.1.6), encoded by peg.753.

Carotenoids
- Isopentenyldiphosphate + DMAPP => PPi + Geranyldiphosphate in the cytosol. Dimethylallyl-diphosphate:isopentenyl-diphosphate (EC 2.5.1.1), encoded by peg.1247.
- Isopentenyldiphosphate + Geranyldiphosphate => PPi + Farnesyldiphosphate in the cytosol. Geranyl-diphosphate:isopentenyl-diphosphate geranyltrans-transferase (EC 2.5.1.1), encoded by peg.1247.

Fermentations: Lactate
- NAD + D-Lactate <=> NADH + Pyruvate + H+ in the cytosol. (R)-Lactate:NAD+ oxidoreductase (EC 1.1.1.28), encoded by peg.1004.
- NAD + L-Lactate <=> NADH + Pyruvate + H+ in the cytosol. (S)-Lactate:NAD+ oxidoreductase (EC 1.1.1.27), encoded by peg.987.

CMP-N-acetylneuraminate Biosynthesis
- ATP + N-Acetyl-D-mannosamine <=> ADP + N-Acetylmannosamine 6-phosphate in the cytosol. ATP:N-acyl-D-mannosamine 6-phosphotransferase (EC 2.7.1.60), encoded by (peg.1427) or (peg.218).

D-Tagatose and Galactitol Utilization
- ATP + D-Tagatose 6-phosphate <=> ADP + D-Tagatose 1,6-biphosphate in the cytosol. ATP:D-tagatose-6-phosphate 1-phosphotransferase (EC 2.7.1.11), encoded by (peg.1103) or (peg.1517) or (peg.1705) or (peg.720).

Nudix proteins (nucleoside triphosphate hydrolases)
- H2O + dUTP => PPi + dUMP in the cytosol. dUTP nucleotidohydrolase (EC 3.6.1.19), encoded by peg.198.

Fructose utilization
- ATP + D-fructose-1-phosphate <=> ADP + D-fructose-1,6-bisphosphate in the cytosol. ATP:D-fructose-1-phosphate 6-phosphotransferase (EC 2.7.1.56), encoded by (peg.1517) or (peg.1705) or (peg.720).

Mannose Metabolism
- D-mannose-6-phosphate <=> D-fructose-6-phosphate in the cytosol. D-Mannose-6-phosphate ketol-isomerase (EC 5.3.1.8), encoded by peg.1605.

Threonine anaerobic catabolism gene cluster
- ATP + H+ + Propionate <=> ADP + Propionyl phosphate in the cytosol. ATP:acetate phosphotransferase (EC 2.7.2.1), encoded by (peg.1415) or (peg.96).
- CoA + 2-Oxobutyrate <=> Formate + Propionyl-CoA in the cytosol. Acetyl-CoA:formate C-acetyltransferase (EC 2.3.1.54), encoded by (peg.1636) or (peg.1812).

One-carbon metabolism by tetrahydropterines
- 2 H+ + 5-Formiminotetrahydrofolate <=> NH3 + 5-10-Methenyltetrahydrofolate in the cytosol. 5-Formiminotetrahydrofolate ammonia-lyase (cyclizing) (EC 4.3.1.4), encoded by peg.1839.

TCA Cycle
- Citrate <=> Acetate + Oxaloacetate in the cytosol. Citrate oxaloacetate-lyase ((pro-3S)-CH2COO- -->acetate) (EC 4.1.3.6), encoded by peg.1020 and peg.1021.

Di-Inositol-Phosphate biosynthesis
- H2O + Inositol 1-phosphate => Phosphate + H+ + L-Inositol in the cytosol. myo-Inositol 1-phosphate phosphahydrolase (EC 3.1.3.25), encoded by peg.1072.

Polyamine Metabolism
- H2O + 5-Methylthioadenosine <=> Adenine + 5-Methylthio-D-ribose in the cytosol. Methylthioadenosine methylthioribohydrolase (EC 3.2.2.9), encoded by peg.368.

Methylglyoxal Metabolism
- (R)-S-Lactoylglutathione <=> GSH + 2-Oxopropanal in the cytosol. (R)-S-Lactoylglutathione methylglyoxal-lyase (isomerizing) (EC 4.4.1.5), encoded by peg.422.
- H2O + (R)-S-Lactoylglutathione => GSH + H+ + D-Lactate in the cytosol. S-(2-Hydroxyacyl)glutathione hydrolase (EC 3.1.2.6), encoded by peg.528.

Arginine and Ornithine Degradation
- H2O + L-Arginine => NH3 + Citrulline in the cytosol. L-Arginine iminohydrolase (EC 3.5.3.6), encoded by peg.1290.

Leucine Degradation and HMG-CoA Metabolism
- 2-Oxoglutarate + L-Leucine <=> L-Glutamate + 4MOP in the cytosol. L-Leucine:2-oxoglutarate aminotransferase (EC 2.6.1.6), encoded by peg.772.

Glycerolipid and Glycerophospholipid Metabolism in Bacteria
- ATP + Glycerate <=> ADP + 3-Phosphoglycerate in the cytosol. ATP:(R)-glycerate 3-phosphotransferase (EC 2.7.1.31), encoded by peg.1688.
- NAD + Glycerol <=> NADH + H+ + D-Glyceraldehyde in the cytosol. Glycerol:NAD+ oxidoreductase (EC 1.1.1.1), encoded by peg.42 and peg.43.

Butanol Biosynthesis
- Acetyl-CoA + Formate <=> CoA + Pyruvate in the cytosol. Acetyl-CoA:formate C-acetyltransferase (EC 2.3.1.54), encoded by (peg.1636) or (peg.1812).

Arginine Biosynthesis
- Ornithine + Carbamoylphosphate => Phosphate + 2 H+ + Citrulline in the cytosol. Carbamoyl-phosphate:L-ornithine carbamoyltransferase (EC 2.1.3.3), encoded by peg.1288.

Ubiquinone Biosynthesis
- S-Adenosyl-L-methionine + 2-Octaprenyl-6-methoxy-1,4-benzoquinone => S-Adenosyl-homocysteine + H+ + 2-Octaprenyl-3-methyl-6-methoxy-1,4-benzoquinone in the cytosol. rxn03397 (EC 2.1.1.-), encoded by peg.1417.

Trehalose Uptake and Utilization
- H2O + Trehalose 6-phosphate <=> D-Glucose + D-glucose-6-phosphate in the cytosol. alpha,alpha-Trehalose-6-phosphate phosphoglucohydrolase (EC 3.2.1.93), encoded by peg.1850.

Propionyl-CoA to Succinyl-CoA Module
- H+ + (S)-2-Methyl-3-oxopropanoyl-CoA_C25H36N7O19P3S => CO2 + Propionyl-CoA in the cytosol. (S)-2-Methyl-3-oxopropanoyl-CoA carboxy-lyase (EC 4.1.1.41), encoded by peg.1011.

Hexitol degradation
- ATP + D-fructose-6-phosphate <=> ADP + D-fructose-1,6-bisphosphate in the cytosol. ATP:D-fructose-6-phosphate 1-phosphotransferase (EC 2.7.1.11), encoded by peg.1103.

Calvin-Benson cycle
- Sedoheptulose 1,7-bisphosphate <=> Glycerone-phosphate + D-Erythrose4-phosphate in the cytosol. Sedoheptulose 1,7-bisphosphate D-glyceraldehyde-3-phosphate-lyase (EC 4.1.2.13), encoded by peg.1676.

Propanediol utilization
- Phosphate + H+ + Propionyl-CoA <=> CoA + Propionyl phosphate in the cytosol. acetyl-CoA:phosphate acetyltransferase (EC 2.3.1.8), encoded by peg.966.

Menaquinone and Phylloquinone Biosynthesis
- S-Adenosyl-L-methionine + Demethylphylloquinone => S-Adenosyl-homocysteine + H+ + Vitamin K1 in the cytosol. rxn04674 (EC 2.1.1.-), encoded by peg.1417.

Lipid A-Ara4N pathway ( Polymyxin resistance )
- H2O + 2 NAD + UDP-glucose <=> 2 NADH + 3 H+ + UDPglucuronate in the cytosol. UDPglucose:NAD+ oxidoreductase (EC 1.1.1.22), encoded by (peg.1971 and peg.1972) or (peg.450).

tRNA processing
- Uracil + ribose-5-phosphate <=> H2O + Pseudouridine 5'-phosphate in the cytosol. Uracil hydro-lyase (adding D-ribose 5-phosphate) (EC 4.2.1.70), encoded by (peg.1076 and peg.1685) or (peg.1149 and peg.305 and peg.694) or (peg.1208 and peg.305 and peg.694).

Glu-tRNA(Gln) transamidation
- ATP + L-Glutamate + H+ + tRNA-Glu => PPi + AMP + L-Glutamyl-tRNA-Glu in the cytosol. L-Glutamate:tRNA(Glu) ligase (AMP-forming) (EC 6.1.1.17), encoded by peg.202 and peg.203.

Glyoxylate bypass
- 4-Hydroxy-2-oxoglutarate <=> Pyruvate + Glyoxalate in the cytosol. 4-Hydroxy-2-oxoglutarate glyoxylate-lyase (EC 4.1.3.16), encoded by (peg.1172) or (peg.522).

Chorismate Synthesis
- Chorismate => Prephenate in the cytosol. Chorismate pyruvatemutase (EC 5.4.99.5), encoded by peg.1412 and peg.606.

tRNA modification Archaea Henri
- H2O + GTP => Formate + H+ + 7,8-Dihydroneopterin 3'-triphosphate in the cytosol. GTP 7,8-8,9-dihydrolase (EC 3.5.4.16), encoded by peg.937.

Biotin biosynthesis
- PPi + Biotinyl-5-AMP => ATP + H+ + BIOT in the cytosol. Biotin:CoA ligase (AMP-forming) (EC 6.2.1.11), encoded by peg.1180.